A KEGG organism pathway
Organism: Bacillus sp. A260 (Prokaryotes > Bacteria > Bacilli > Bacillus)
Projected from a reference pathway through KEGG orthologs, so not all of it need apply to this organism.
Only part of this genome's gene assignments is listed here.

Genes
flgB (GD442_08045): flagellar basal-body rod protein FlgB [K02387]
flgC (GD442_08050): flagellar basal-body rod protein FlgC [K02388]
flgG (GD442_08185): flagellar basal-body rod protein FlgG [K02392]
flgK (GD442_08020): flagellar hook-associated protein 1 [K02396]
flhA (GD442_08175): flagellar biosynthesis protein FlhA [K02400]
flhB (GD442_08170): flagellar biosynthesis protein FlhB [K02401]
GD442_08125: flagellin [K02406]
fliE (GD442_08055): flagellar hook-basal body complex protein FliE [K02408]
fliF (GD442_08060): flagellar M-ring protein FliF [K02409]
fliI (GD442_08075): flagellum-specific ATP synthase [K02412; EC 7.4.2.8]
fliM (GD442_08140): flagellar motor switch protein FliM [K02416]
fliQ (GD442_08160): flagellar biosynthesis protein FliQ [K02420]
rpoD (GD442_21060): RNA polymerase primary sigma factor [K03086]

This pathway is Flagellar assembly - Bacillus sp. A260.
KEGG pathway baaz02040
Class: Cellular Processes > Cell motility
